One subsystem of SRR9275368.asm1 (Gibbons-Lab/2021_microbiome_course_data), a genome-scale metabolic model of an organism or community that the file does not name: 26 reactions and 29 genes.
The model file names no subsystems; reactions are grouped by the subsystem or pathway that their identifiers have in BiGG, VMH, KEGG or MetaCyc, so a group may be only a fragment of its pathway.

1. 6-phospho-beta-glucosidase, EC 3.2.1.86
   H2O + Salicin 6-phosphate <-> 2-(Hydroxymethyl)phenol + D-Glucose 6-phosphate  (cytosol)
   Genes: k141_1_97
   MetaNetX MNXR95104

2. Glucose-6-phosphate phosphatase, EC 3.1.3.58, 3.1.3.9
   D-Glucose 6-phosphate + H2O -> D-Glucose + Phosphate  (cytosol)
   Genes: k141_250_170 or k141_300_184 or k141_300_234
   Rhea 16689, 16690; KEGG R00303; MetaNetX MNXR99912

3. GalMr_2
   Alpha D-glucose <-> D-Glucose  (cytosol)

4. Hexokinase (D-glucose:ATP), EC 2.7.1.1, 2.7.1.2
   ATP + D-Glucose -> ADP + D-Glucose 6-phosphate + H+  (cytosol)
   Genes: k141_300_234 or k141_316_126 or k141_317_13 or k141_42_11 or k141_42_9
   Rhea 17825, 17826; KEGG R00299; MetaNetX MNXR100612

5. Glucose-6-phosphate isomerase, EC 5.3.1.9
   D-Glucose 6-phosphate <-> D-Fructose 6-phosphate  (cytosol)
   Genes: k141_211_25
   MetaNetX MNXR102535

6. Glucose 6 phosphate isomerase, EC 5.3.1.9
   Beta D glucose 6 phosphate <-> D-Fructose 6-phosphate  (cytosol)
   Genes: k141_211_25
   KEGG R03321; MetaNetX MNXR99910

7. Glucose-6-phosphateisomerase,glycosome
   Alpha-D-glucose 6 phosphate <-> D-Fructose 6-phosphate  (cytosol)
   Genes: k141_211_25

8. Alcohol dehydrogenase (ethanol, NADP), EC 1.1.1.1, 1.1.1.184, 1.1.1.2, 1.1.1.21, 1.1.1.71
   Ethanol + NADP+ <-> Acetaldehyde + H+ + NADPH  (cytosol)
   Genes: k141_163_97 or k141_250_112
   KEGG R00746; MetaNetX MNXR95726

9. Enolase, EC 4.2.1.11
   D-Glycerate 2-phosphate <-> H2O + Phosphoenolpyruvate  (cytosol)
   Genes: k141_200_10
   Rhea 10164, 10165; KEGG R00658; MetaNetX MNXR97932

10. Pyruvate kinase, EC 2.7.1.40
   ADP + H+ + Phosphoenolpyruvate -> ATP + Pyruvate  (cytosol)
   Genes: k141_143_24
   Rhea 18157, 18158; KEGG R00200; MetaNetX MNXR103371

11. L-lactate dehydrogenase, EC 1.1.1.27
   L-Lactate + NAD+ <-> H+ + NADH + Pyruvate  (cytosol)
   Genes: k141_316_147
   Rhea 23444, 23445; KEGG R00703; MetaNetX MNXR101040

12. Pyruvate dehydrogenase, EC 1.2.1.51, 1.2.4.1, 1.8.1.4, 2.3.1.12
   CoA + NAD+ + Pyruvate -> Acetyl-CoA + CO2 + NADH  (cytosol)
   Genes: k141_300_221
   Rhea 28042, 28043; KEGG R00209; MetaNetX MNXR102425

13. Phosphoenolpyruvate synthase, EC 2.7.9.2
   ATP + H2O + Pyruvate -> AMP + 2 H+ + Phosphoenolpyruvate + Phosphate  (cytosol)
   Genes: k141_211_91
   Rhea 11364, 11365; KEGG R00199; MetaNetX MNXR103140

14. Fructose-bisphosphate aldolase, EC 4.1.2.13
   D-Fructose 1,6-bisphosphate <-> Dihydroxyacetone phosphate + Glyceraldehyde 3-phosphate  (cytosol)
   Genes: k141_1_73
   Rhea 14729, 14730; KEGG R01068; MetaNetX MNXR99459

15. Triose-phosphate isomerase, EC 5.3.1.1
   Dihydroxyacetone phosphate <-> Glyceraldehyde 3-phosphate  (cytosol)
   Genes: k141_300_82 or k141_300_83
   Rhea 18585, 18586; KEGG R01015; MetaNetX MNXR104918

16. Glyceraldehyde-3-phosphate dehydrogenase, EC 1.2.1.12, 1.2.1.59
   Glyceraldehyde 3-phosphate + NAD+ + Phosphate <-> 3-Phospho-D-glyceroyl phosphate + H+ + NADH  (cytosol)
   Genes: k141_316_110
   Rhea 10300, 10301; KEGG R01061; MetaNetX MNXR100040

17. Glyceraldehyde-3-phosphate dehydrogenase (NAD(P)+) (phosphorylating), EC 1.2.1.13, 1.2.1.59
   3-Phospho-D-glyceroyl phosphate + H+ + NADPH -> Glyceraldehyde 3-phosphate + NADP+ + Phosphate  (cytosol)
   Genes: k141_316_110
   Rhea 10296, 10297; KEGG R01063; MetaNetX MNXR100041

18. Phosphoglycerate kinase, EC 2.7.2.3
   3-Phospho-D-glycerate + ATP <-> 3-Phospho-D-glyceroyl phosphate + ADP  (cytosol)
   Genes: k141_300_83
   Rhea 14801, 14802; KEGG R01512; MetaNetX MNXR102538

19. Fructose-bisphosphatase, EC 3.1.3.11
   D-Fructose 1,6-bisphosphate + H2O -> D-Fructose 6-phosphate + Phosphate  (cytosol)
   Genes: k141_250_77 or k141_316_22
   Rhea 11064, 11065; MetaNetX MNXR99465

20. Glucose-1-phosphatase, EC 3.1.3.10
   D-Glucose 1-phosphate + H2O -> D-Glucose + Phosphate  (cytosol)
   Genes: k141_300_184 or k141_316_22
   Rhea 19933, 19934; KEGG R00304; MetaNetX MNXR99844

21. Glucose-1-phosphatase, EC 3.1.3.10
   D-Glucose 1-phosphate + H2O -> D-Glucose + Phosphate  (periplasm)
   Genes: k141_232_39
   Rhea 19933, 19934; KEGG R00304; MetaNetX MNXR99844

22. Glycine-cleavage complex, EC 1.8.1.4
   Dihydrolipolprotein H2S2X + NAD+ -> H+ + Lipoylprotein S2X + NADH  (cytosol)
   Genes: k141_113_18 or k141_300_221
   KEGG R03815; MetaNetX MNXR100069

23. Glucose-1-phosphate adenylyltransferase, EC 2.7.7.27
   ATP + D-Glucose 1-phosphate + H+ -> ADPglucose + Diphosphate  (cytosol)
   Genes: k141_143_64
   Rhea 12120, 12121; KEGG R00948; MetaNetX MNXR100243

24. Phosphoglycerate mutase, EC 5.4.2.1, 5.4.2.11, 5.4.2.12
   D-Glycerate 2-phosphate <-> 3-Phospho-D-glycerate  (cytosol)
   Genes: k141_114_52 or k141_143_45
   Rhea 15901, 15902; KEGG R01518; MetaNetX MNXR102547

25. 1,4-alpha-glucan branching enzyme (glycogen -> bglycogen), EC 2.4.1.18
   Glycogen C6H10O5 -> Branching glycogen  (cytosol)
   Genes: k141_143_13
   MetaNetX MNXR100155

26. Glycogen debranching enzyme (bglycogen -> glycogen), EC 2.4.1.18
   Branching glycogen -> Glycogen C6H10O5  (cytosol)
   Genes: k141_143_29
   MetaNetX MNXR100155

Subsystem: Glycolysis / Gluconeogenesis